Methionine and cysteine metabolism in Campylobacter coli 59 2
Subsystem of AGORA2 Campylobacter coli 59 2, a genome-scale metabolic model of Campylobacter coli 59 2, version 2.01. It holds 21 reactions and 20 genes.

reaction | equation | compartment | EC | gene rule | PMID
5MTHCYST: Methyltransferase | 5 Methyltetrahydropteroyltri L glutamate + S-Adenosyl-L-homocysteine + proton <-> S-Adenosyl-L-methionine + Tetrahydropteroyltri L glutamate | cytosol | 2.1.1.- | CCO6_RS07450 | -
AMTH3A3CPT: S-adenosyl-L-methionine:S-adenosyl-L-methionine 3-amino-3-carboxypropyltransferase | 3 S-Adenosyl-L-methionine <-> 3 5-Methylthioadenosine + 4 proton + Nicotianamine | cytosol | - | CCO6_RS06270 | -
HSST: homoserine O-succinyltransferase | L-homoserine + Succinyl-CoA -> Coenzyme A + O-Succinyl-L-homoserine | cytosol | 2.3.1.46 | 887283.3.844.peg | -
SHSL2: O-succinylhomoserine lyase (H2S), irreversible | Hydrogen sulfide + O-Succinyl-L-homoserine -> proton + L-homocysteine + Succinate | cytosol | 4.2.99.9 | CCO6_RS05010 | -
AHSERL3: O-Acetyl-L-homoserine acetate-lyase | O-Acetyl-L-homoserine + Reduced thioredoxin + thiosulfate(2-) <-> Acetate + proton + L-homocysteine + Sulfite + Oxidized thioredoxin | cytosol | 2.5.1.49 | CCO6_RS05010 | -
CYSS3r: cysteine synthase (Thiosulfate) | O-Acetyl-L-serine + Reduced thioredoxin + thiosulfate(2-) <-> Acetate + L-cysteine + proton + Sulfite + Oxidized thioredoxin | cytosol | 2.5.1.47 | CCO6_RS06270 | -
CYSDS: Cysteine Desulfhydrase | L-cysteine + Water -> Hydrogen sulfide + Ammonium + Pyruvate | cytosol | 4.4.1.1 | WP_002810434.1 or CCO6_RS08945 | -
AHSERL2: O-acetylhomoserine (thiol)-lyase | O-Acetyl-L-homoserine + Hydrogen sulfide -> Acetate + proton + L-homocysteine | cytosol | 2.5.1.49 | 887283.3.847.peg | -
CYSTS: Cystathionine Beta-Synthase | L-homocysteine + L-serine -> L-cystathionine + Water | cytosol | 4.2.1.22 | 887283.3.597_5.peg | -
CYSTL: cystathionine b-lyase | L-cystathionine + Water -> L-homocysteine + Ammonium + Pyruvate | cytosol | 4.4.1.8 | 887283.3.29_18.peg | -
METS: Methionine Synthase | 5-Methyltetrahydrofolate + L-homocysteine -> proton + L-methionine + 5,6,7,8-Tetrahydrofolate | cytosol | 2.1.1.13 | - | -
METAT: Methionine Adenosyltransferase | ATP + Water + L-methionine -> S-Adenosyl-L-methionine + hydrogenphosphate + Diphosphate | cytosol | 2.5.1.6 | CCO6_RS01275 | -
METSOXR1r: L-methionine-S-oxide reductase, reversible | L-Methionine Sulfoxide + Reduced thioredoxin <-> Water + L-methionine + Oxidized thioredoxin | cytosol | 1.8.4.13, 1.8.4.14 | CCO6_RS04205 | -
MTHPTGHM: 5 methyltetrahydropteroyltriglutamate homocysteine S methyltransferase | 5 Methyltetrahydropteroyltri L glutamate + L-homocysteine -> L-methionine + Tetrahydropteroyltri L glutamate | cytosol | 2.1.1.14 | 887283.3.1214_20.peg or 887283.3.347_18.peg | -
CYSS: cysteine synthase | O-Acetyl-L-serine + Hydrogen sulfide -> Acetate + L-cysteine + proton | cytosol | 2.5.1.47 | 887283.3.597_5.peg | -
HMR_6515: 3-Mercaptopyruvate:Cyanide Sulfurtransferase | 3-mercaptopyruvate + Sulfite -> Pyruvate + thiosulfate(2-) | cytosol | 2.8.1.2 | WP_002780005.1 or CCO6_RS05240 | -
MCLOR: 3-Mercaptolactate:NAD+ Oxidoreductase | 3-Mercaptolactate + Nicotinamide adenine dinucleotide <-> proton + 3-mercaptopyruvate + Nicotinamide adenine dinucleotide - reduced | cytosol | 1.1.1.27 | CCO6_RS07290 | -
MCPST: 3-Mercaptopyruvate Sulfurtransferase | hydrogen cyanide + 3-mercaptopyruvate -> proton + Pyruvate + thiocyanate | cytosol | 2.8.1.2 | WP_002780005.1 or CCO6_RS05240 | -
RHCCE: S-ribosylhomocysteine cleavage enzyme | S-Ribosyl-L-homocysteine -> 4,5-dihydroxy-2,3-pentanedione + L-homocysteine | cytosol | 4.4.1.21 | CCO6_RS07430 or WP_002818436.1 | -
SERATi: Serine acetyltransferase (EC 2.3.1.30) | Acetyl-CoA + L-serine -> O-Acetyl-L-serine + Coenzyme A | cytosol | 2.3.1.30 | 887283.3.550_1.peg | -
r0060: L-Serine Ammonia-Lyase Ec:4.3.1.17 | L-serine -> Ammonium + Pyruvate | cytosol | 4.3.1.17 | CCO6_RS06025 and CCO6_RS06025 | -

Genes: CCO6_RS07450, 887283.3.847.peg, CCO6_RS05010, CCO6_RS06270, WP_002810434.1, CCO6_RS08945, 887283.3.597_5.peg, 887283.3.29_18.peg, WP_002780005.1, CCO6_RS05240, 887283.3.844.peg, CCO6_RS07290, CCO6_RS01275, CCO6_RS04205, 887283.3.1214_20.peg, 887283.3.347_18.peg, CCO6_RS07430, WP_002818436.1, 887283.3.550_1.peg, CCO6_RS06025